modelSCE_Glucoseoxidase (edkerk/pcSecYeastSpecies): Reactions with no subsystem (part 109 of 128)
Organism: Saccharomyces cerevisiae S288C
21269 reactions and 874 genes.

- 2166 H2O + 1083 ATP + 1083 GTP + 42 Ala-tRNA(Ala) + 16 Arg-tRNA(Arg) + 27 Asn-tRNA(Asn) + 28 Asp-tRNA(Asp) + 15 Cys-tRNA(Cys) + 17 Gln-tRNA(Gln) + 29 Glu-tRNA(Glu) + 44 Gly-tRNA(Gly) + 7 His-tRNA(His) + 38 Ile-tRNA(Ile) + 51 Leu-tRNA(Leu) + 34 Lys-tRNA(Lys) + 13 Met-tRNA(Met) + 17 Phe-tRNA(Phe) + 25 Pro-tRNA(Pro) + 41 Ser-tRNA(Ser) + 39 Thr-tRNA(Thr) + 4 Trp-tRNA(Trp) + 12 Tyr-tRNA(Tyr) + 42 Val-tRNA(Val) → 2166 H+ + 2166 phosphate + 1083 ADP + 1083 GDP + 42 tRNA(Ala) + 16 tRNA(Arg) + 27 tRNA(Asn) + 28 tRNA(Asp) + 15 tRNA(Cys) + 17 tRNA(Gln) + 29 tRNA(Glu) + 44 tRNA(Gly) + 7 tRNA(His) + 38 tRNA(Ile) + 51 tRNA(Leu) + 34 tRNA(Lys) + 13 tRNA(Met) + 17 tRNA(Phe) + 25 tRNA(Pro) + 41 tRNA(Ser) + 39 tRNA(Thr) + 4 tRNA(Trp) + 12 tRNA(Tyr) + 42 tRNA(Val) + YPL214C_peptide in the cytoplasm. r_YPL214C_peptide_translation, no gene assigned.
- 3178 H2O + 1589 ATP + 1589 GTP + 70 Ala-tRNA(Ala) + 29 Arg-tRNA(Arg) + 44 Asn-tRNA(Asn) + 33 Asp-tRNA(Asp) + 15 Cys-tRNA(Cys) + 26 Gln-tRNA(Gln) + 33 Glu-tRNA(Glu) + 37 Gly-tRNA(Gly) + 10 His-tRNA(His) + 56 Ile-tRNA(Ile) + 72 Leu-tRNA(Leu) + 42 Lys-tRNA(Lys) + 26 Met-tRNA(Met) + 50 Phe-tRNA(Phe) + 22 Pro-tRNA(Pro) + 74 Ser-tRNA(Ser) + 48 Thr-tRNA(Thr) + 14 Trp-tRNA(Trp) + 40 Tyr-tRNA(Tyr) + 53 Val-tRNA(Val) → 3178 H+ + 3178 phosphate + 1589 ADP + 1589 GDP + 70 tRNA(Ala) + 29 tRNA(Arg) + 44 tRNA(Asn) + 33 tRNA(Asp) + 15 tRNA(Cys) + 26 tRNA(Gln) + 33 tRNA(Glu) + 37 tRNA(Gly) + 10 tRNA(His) + 56 tRNA(Ile) + 72 tRNA(Leu) + 42 tRNA(Lys) + 26 tRNA(Met) + 50 tRNA(Phe) + 22 tRNA(Pro) + 74 tRNA(Ser) + 48 tRNA(Thr) + 14 tRNA(Trp) + 40 tRNA(Tyr) + 53 tRNA(Val) + YPL221W_peptide in the cytoplasm. r_YPL221W_peptide_translation, no gene assigned.
- 1342 H2O + 671 ATP + 671 GTP + 21 Ala-tRNA(Ala) + 20 Arg-tRNA(Arg) + 12 Asn-tRNA(Asn) + 18 Asp-tRNA(Asp) + 5 Cys-tRNA(Cys) + 8 Gln-tRNA(Gln) + 21 Glu-tRNA(Glu) + 18 Gly-tRNA(Gly) + 8 His-tRNA(His) + 37 Ile-tRNA(Ile) + 35 Leu-tRNA(Leu) + 25 Lys-tRNA(Lys) + 9 Met-tRNA(Met) + 19 Phe-tRNA(Phe) + 9 Pro-tRNA(Pro) + 20 Ser-tRNA(Ser) + 16 Thr-tRNA(Thr) + 3 Trp-tRNA(Trp) + 13 Tyr-tRNA(Tyr) + 18 Val-tRNA(Val) → 1342 H+ + 1342 phosphate + 671 ADP + 671 GDP + 21 tRNA(Ala) + 20 tRNA(Arg) + 12 tRNA(Asn) + 18 tRNA(Asp) + 5 tRNA(Cys) + 8 tRNA(Gln) + 21 tRNA(Glu) + 18 tRNA(Gly) + 8 tRNA(His) + 37 tRNA(Ile) + 35 tRNA(Leu) + 25 tRNA(Lys) + 9 tRNA(Met) + 19 tRNA(Phe) + 9 tRNA(Pro) + 20 tRNA(Ser) + 16 tRNA(Thr) + 3 tRNA(Trp) + 13 tRNA(Tyr) + 18 tRNA(Val) + YPL227C_peptide in the cytoplasm. r_YPL227C_peptide_translation, no gene assigned.
- 7554 H2O + 3777 ATP + 3777 GTP + 182 Ala-tRNA(Ala) + 66 Arg-tRNA(Arg) + 74 Asn-tRNA(Asn) + 95 Asp-tRNA(Asp) + 10 Cys-tRNA(Cys) + 73 Gln-tRNA(Gln) + 163 Glu-tRNA(Glu) + 139 Gly-tRNA(Gly) + 30 His-tRNA(His) + 114 Ile-tRNA(Ile) + 157 Leu-tRNA(Leu) + 143 Lys-tRNA(Lys) + 45 Met-tRNA(Met) + 68 Phe-tRNA(Phe) + 80 Pro-tRNA(Pro) + 139 Ser-tRNA(Ser) + 107 Thr-tRNA(Thr) + 19 Trp-tRNA(Trp) + 56 Tyr-tRNA(Tyr) + 128 Val-tRNA(Val) → 7554 H+ + 7554 phosphate + 3777 ADP + 3777 GDP + 182 tRNA(Ala) + 66 tRNA(Arg) + 74 tRNA(Asn) + 95 tRNA(Asp) + 10 tRNA(Cys) + 73 tRNA(Gln) + 163 tRNA(Glu) + 139 tRNA(Gly) + 30 tRNA(His) + 114 tRNA(Ile) + 157 tRNA(Leu) + 143 tRNA(Lys) + 45 tRNA(Met) + 68 tRNA(Phe) + 80 tRNA(Pro) + 139 tRNA(Ser) + 107 tRNA(Thr) + 19 tRNA(Trp) + 56 tRNA(Tyr) + 128 tRNA(Val) + YPL231W_peptide in the cytoplasm. r_YPL231W_peptide_translation, no gene assigned.
- 662 H2O + 331 ATP + 331 GTP + 17 Ala-tRNA(Ala) + 3 Arg-tRNA(Arg) + 4 Asn-tRNA(Asn) + 2 Asp-tRNA(Asp) + 5 Cys-tRNA(Cys) + 2 Gln-tRNA(Gln) + 4 Glu-tRNA(Glu) + 22 Gly-tRNA(Gly) + 2 His-tRNA(His) + 16 Ile-tRNA(Ile) + 21 Leu-tRNA(Leu) + 4 Lys-tRNA(Lys) + 9 Met-tRNA(Met) + 9 Phe-tRNA(Phe) + 6 Pro-tRNA(Pro) + 12 Ser-tRNA(Ser) + 6 Thr-tRNA(Thr) + 7 Tyr-tRNA(Tyr) + 14 Val-tRNA(Val) → 662 H+ + 662 phosphate + 331 ADP + 331 GDP + 17 tRNA(Ala) + 3 tRNA(Arg) + 4 tRNA(Asn) + 2 tRNA(Asp) + 5 tRNA(Cys) + 2 tRNA(Gln) + 4 tRNA(Glu) + 22 tRNA(Gly) + 2 tRNA(His) + 16 tRNA(Ile) + 21 tRNA(Leu) + 4 tRNA(Lys) + 9 tRNA(Met) + 9 tRNA(Phe) + 6 tRNA(Pro) + 12 tRNA(Ser) + 6 tRNA(Thr) + 7 tRNA(Tyr) + 14 tRNA(Val) + YPL234C_peptide in the cytoplasm. r_YPL234C_peptide_translation, no gene assigned.
- 1362 H2O + 681 ATP + 681 GTP + 21 Ala-tRNA(Ala) + 6 Arg-tRNA(Arg) + 14 Asn-tRNA(Asn) + 9 Asp-tRNA(Asp) + 5 Cys-tRNA(Cys) + 15 Gln-tRNA(Gln) + 6 Glu-tRNA(Glu) + 23 Gly-tRNA(Gly) + 4 His-tRNA(His) + 25 Ile-tRNA(Ile) + 44 Leu-tRNA(Leu) + 29 Lys-tRNA(Lys) + 18 Met-tRNA(Met) + 20 Phe-tRNA(Phe) + 10 Pro-tRNA(Pro) + 25 Ser-tRNA(Ser) + 22 Thr-tRNA(Thr) + 9 Trp-tRNA(Trp) + 11 Tyr-tRNA(Tyr) + 24 Val-tRNA(Val) → 1362 H+ + 1362 phosphate + 681 ADP + 681 GDP + 21 tRNA(Ala) + 6 tRNA(Arg) + 14 tRNA(Asn) + 9 tRNA(Asp) + 5 tRNA(Cys) + 15 tRNA(Gln) + 6 tRNA(Glu) + 23 tRNA(Gly) + 4 tRNA(His) + 25 tRNA(Ile) + 44 tRNA(Leu) + 29 tRNA(Lys) + 18 tRNA(Met) + 20 tRNA(Phe) + 10 tRNA(Pro) + 25 tRNA(Ser) + 22 tRNA(Thr) + 9 tRNA(Trp) + 11 tRNA(Tyr) + 24 tRNA(Val) + YPL244C_peptide in the cytoplasm. r_YPL244C_peptide_translation, no gene assigned.
- 694 H2O + 347 ATP + 347 GTP + 10 Ala-tRNA(Ala) + 8 Arg-tRNA(Arg) + 8 Asn-tRNA(Asn) + 13 Asp-tRNA(Asp) + 6 Cys-tRNA(Cys) + 4 Gln-tRNA(Gln) + 10 Glu-tRNA(Glu) + 12 Gly-tRNA(Gly) + 6 His-tRNA(His) + 11 Ile-tRNA(Ile) + 18 Leu-tRNA(Leu) + 9 Lys-tRNA(Lys) + 6 Met-tRNA(Met) + 5 Phe-tRNA(Phe) + 8 Pro-tRNA(Pro) + 12 Ser-tRNA(Ser) + 17 Thr-tRNA(Thr) + 4 Tyr-tRNA(Tyr) + 6 Val-tRNA(Val) → 694 H+ + 694 phosphate + 347 ADP + 347 GDP + 10 tRNA(Ala) + 8 tRNA(Arg) + 8 tRNA(Asn) + 13 tRNA(Asp) + 6 tRNA(Cys) + 4 tRNA(Gln) + 10 tRNA(Glu) + 12 tRNA(Gly) + 6 tRNA(His) + 11 tRNA(Ile) + 18 tRNA(Leu) + 9 tRNA(Lys) + 6 tRNA(Met) + 5 tRNA(Phe) + 8 tRNA(Pro) + 12 tRNA(Ser) + 17 tRNA(Thr) + 4 tRNA(Tyr) + 6 tRNA(Val) + YPL252C_peptide in the cytoplasm. r_YPL252C_peptide_translation, no gene assigned.
- 2210 H2O + 1105 ATP + 1105 GTP + 43 Ala-tRNA(Ala) + 18 Arg-tRNA(Arg) + 27 Asn-tRNA(Asn) + 27 Asp-tRNA(Asp) + 17 Cys-tRNA(Cys) + 13 Gln-tRNA(Gln) + 43 Glu-tRNA(Glu) + 32 Gly-tRNA(Gly) + 14 His-tRNA(His) + 38 Ile-tRNA(Ile) + 53 Leu-tRNA(Leu) + 39 Lys-tRNA(Lys) + 8 Met-tRNA(Met) + 15 Phe-tRNA(Phe) + 27 Pro-tRNA(Pro) + 31 Ser-tRNA(Ser) + 35 Thr-tRNA(Thr) + 6 Trp-tRNA(Trp) + 25 Tyr-tRNA(Tyr) + 41 Val-tRNA(Val) → 2210 H+ + 2210 phosphate + 1105 ADP + 1105 GDP + 43 tRNA(Ala) + 18 tRNA(Arg) + 27 tRNA(Asn) + 27 tRNA(Asp) + 17 tRNA(Cys) + 13 tRNA(Gln) + 43 tRNA(Glu) + 32 tRNA(Gly) + 14 tRNA(His) + 38 tRNA(Ile) + 53 tRNA(Leu) + 39 tRNA(Lys) + 8 tRNA(Met) + 15 tRNA(Phe) + 27 tRNA(Pro) + 31 tRNA(Ser) + 35 tRNA(Thr) + 6 tRNA(Trp) + 25 tRNA(Tyr) + 41 tRNA(Val) + YPL258C_peptide in the cytoplasm. r_YPL258C_peptide_translation, no gene assigned.
- 1958 H2O + 979 ATP + 979 GTP + 44 Ala-tRNA(Ala) + 15 Arg-tRNA(Arg) + 31 Asn-tRNA(Asn) + 15 Asp-tRNA(Asp) + 8 Cys-tRNA(Cys) + 26 Gln-tRNA(Gln) + 31 Glu-tRNA(Glu) + 37 Gly-tRNA(Gly) + 15 His-tRNA(His) + 30 Ile-tRNA(Ile) + 45 Leu-tRNA(Leu) + 35 Lys-tRNA(Lys) + 12 Met-tRNA(Met) + 22 Phe-tRNA(Phe) + 21 Pro-tRNA(Pro) + 34 Ser-tRNA(Ser) + 28 Thr-tRNA(Thr) + 2 Trp-tRNA(Trp) + 7 Tyr-tRNA(Tyr) + 31 Val-tRNA(Val) → 1958 H+ + 1958 phosphate + 979 ADP + 979 GDP + 44 tRNA(Ala) + 15 tRNA(Arg) + 31 tRNA(Asn) + 15 tRNA(Asp) + 8 tRNA(Cys) + 26 tRNA(Gln) + 31 tRNA(Glu) + 37 tRNA(Gly) + 15 tRNA(His) + 30 tRNA(Ile) + 45 tRNA(Leu) + 35 tRNA(Lys) + 12 tRNA(Met) + 22 tRNA(Phe) + 21 tRNA(Pro) + 34 tRNA(Ser) + 28 tRNA(Thr) + 2 tRNA(Trp) + 7 tRNA(Tyr) + 31 tRNA(Val) + YPL262W_peptide in the cytoplasm. r_YPL262W_peptide_translation, no gene assigned.
- 2438 H2O + 1219 ATP + 1219 GTP + 45 Ala-tRNA(Ala) + 22 Arg-tRNA(Arg) + 25 Asn-tRNA(Asn) + 25 Asp-tRNA(Asp) + 9 Cys-tRNA(Cys) + 8 Gln-tRNA(Gln) + 23 Glu-tRNA(Glu) + 46 Gly-tRNA(Gly) + 5 His-tRNA(His) + 49 Ile-tRNA(Ile) + 57 Leu-tRNA(Leu) + 39 Lys-tRNA(Lys) + 17 Met-tRNA(Met) + 46 Phe-tRNA(Phe) + 23 Pro-tRNA(Pro) + 49 Ser-tRNA(Ser) + 29 Thr-tRNA(Thr) + 8 Trp-tRNA(Trp) + 37 Tyr-tRNA(Tyr) + 47 Val-tRNA(Val) → 2438 H+ + 2438 phosphate + 1219 ADP + 1219 GDP + 45 tRNA(Ala) + 22 tRNA(Arg) + 25 tRNA(Asn) + 25 tRNA(Asp) + 9 tRNA(Cys) + 8 tRNA(Gln) + 23 tRNA(Glu) + 46 tRNA(Gly) + 5 tRNA(His) + 49 tRNA(Ile) + 57 tRNA(Leu) + 39 tRNA(Lys) + 17 tRNA(Met) + 46 tRNA(Phe) + 23 tRNA(Pro) + 49 tRNA(Ser) + 29 tRNA(Thr) + 8 tRNA(Trp) + 37 tRNA(Tyr) + 47 tRNA(Val) + YPL265W_peptide in the cytoplasm. r_YPL265W_peptide_translation, no gene assigned.
- 3482 H2O + 1741 ATP + 1741 GTP + 32 Ala-tRNA(Ala) + 48 Arg-tRNA(Arg) + 48 Asn-tRNA(Asn) + 45 Asp-tRNA(Asp) + 13 Cys-tRNA(Cys) + 39 Gln-tRNA(Gln) + 53 Glu-tRNA(Glu) + 34 Gly-tRNA(Gly) + 25 His-tRNA(His) + 69 Ile-tRNA(Ile) + 84 Leu-tRNA(Leu) + 73 Lys-tRNA(Lys) + 20 Met-tRNA(Met) + 47 Phe-tRNA(Phe) + 33 Pro-tRNA(Pro) + 77 Ser-tRNA(Ser) + 50 Thr-tRNA(Thr) + 9 Trp-tRNA(Trp) + 28 Tyr-tRNA(Tyr) + 43 Val-tRNA(Val) → 3482 H+ + 3482 phosphate + 1741 ADP + 1741 GDP + 32 tRNA(Ala) + 48 tRNA(Arg) + 48 tRNA(Asn) + 45 tRNA(Asp) + 13 tRNA(Cys) + 39 tRNA(Gln) + 53 tRNA(Glu) + 34 tRNA(Gly) + 25 tRNA(His) + 69 tRNA(Ile) + 84 tRNA(Leu) + 73 tRNA(Lys) + 20 tRNA(Met) + 47 tRNA(Phe) + 33 tRNA(Pro) + 77 tRNA(Ser) + 50 tRNA(Thr) + 9 tRNA(Trp) + 28 tRNA(Tyr) + 43 tRNA(Val) + YPL268W_peptide in the cytoplasm. r_YPL268W_peptide_translation, no gene assigned.
- 254 H2O + 127 ATP + 127 GTP + 11 Ala-tRNA(Ala) + 3 Arg-tRNA(Arg) + 3 Asn-tRNA(Asn) + Asp-tRNA(Asp) + 4 Gln-tRNA(Gln) + 2 Glu-tRNA(Glu) + 2 Gly-tRNA(Gly) + 3 Ile-tRNA(Ile) + 4 Leu-tRNA(Leu) + 4 Lys-tRNA(Lys) + 2 Met-tRNA(Met) + Phe-tRNA(Phe) + 2 Pro-tRNA(Pro) + 7 Ser-tRNA(Ser) + 7 Thr-tRNA(Thr) + Trp-tRNA(Trp) + 4 Tyr-tRNA(Tyr) + 2 Val-tRNA(Val) → 254 H+ + 254 phosphate + 127 ADP + 127 GDP + 11 tRNA(Ala) + 3 tRNA(Arg) + 3 tRNA(Asn) + tRNA(Asp) + 4 tRNA(Gln) + 2 tRNA(Glu) + 2 tRNA(Gly) + 3 tRNA(Ile) + 4 tRNA(Leu) + 4 tRNA(Lys) + 2 tRNA(Met) + tRNA(Phe) + 2 tRNA(Pro) + 7 tRNA(Ser) + 7 tRNA(Thr) + tRNA(Trp) + 4 tRNA(Tyr) + 2 tRNA(Val) + YPL271W_peptide in the cytoplasm. r_YPL271W_peptide_translation, no gene assigned.
- 1306 H2O + 653 ATP + 653 GTP + 16 Ala-tRNA(Ala) + 11 Arg-tRNA(Arg) + 24 Asn-tRNA(Asn) + 19 Asp-tRNA(Asp) + 6 Cys-tRNA(Cys) + 10 Gln-tRNA(Gln) + 23 Glu-tRNA(Glu) + 21 Gly-tRNA(Gly) + 5 His-tRNA(His) + 29 Ile-tRNA(Ile) + 29 Leu-tRNA(Leu) + 21 Lys-tRNA(Lys) + 6 Met-tRNA(Met) + 15 Phe-tRNA(Phe) + 16 Pro-tRNA(Pro) + 26 Ser-tRNA(Ser) + 16 Thr-tRNA(Thr) + 6 Trp-tRNA(Trp) + 12 Tyr-tRNA(Tyr) + 15 Val-tRNA(Val) → 1306 H+ + 1306 phosphate + 653 ADP + 653 GDP + 16 tRNA(Ala) + 11 tRNA(Arg) + 24 tRNA(Asn) + 19 tRNA(Asp) + 6 tRNA(Cys) + 10 tRNA(Gln) + 23 tRNA(Glu) + 21 tRNA(Gly) + 5 tRNA(His) + 29 tRNA(Ile) + 29 tRNA(Leu) + 21 tRNA(Lys) + 6 tRNA(Met) + 15 tRNA(Phe) + 16 tRNA(Pro) + 26 tRNA(Ser) + 16 tRNA(Thr) + 6 tRNA(Trp) + 12 tRNA(Tyr) + 15 tRNA(Val) + YPL273W_peptide in the cytoplasm. r_YPL273W_peptide_translation, no gene assigned.
- 2354 H2O + 1177 ATP + 1177 GTP + 50 Ala-tRNA(Ala) + 21 Arg-tRNA(Arg) + 21 Asn-tRNA(Asn) + 16 Asp-tRNA(Asp) + 15 Cys-tRNA(Cys) + 16 Gln-tRNA(Gln) + 28 Glu-tRNA(Glu) + 46 Gly-tRNA(Gly) + 6 His-tRNA(His) + 54 Ile-tRNA(Ile) + 53 Leu-tRNA(Leu) + 26 Lys-tRNA(Lys) + 12 Met-tRNA(Met) + 41 Phe-tRNA(Phe) + 19 Pro-tRNA(Pro) + 62 Ser-tRNA(Ser) + 26 Thr-tRNA(Thr) + 10 Trp-tRNA(Trp) + 22 Tyr-tRNA(Tyr) + 44 Val-tRNA(Val) → 2354 H+ + 2354 phosphate + 1177 ADP + 1177 GDP + 50 tRNA(Ala) + 21 tRNA(Arg) + 21 tRNA(Asn) + 16 tRNA(Asp) + 15 tRNA(Cys) + 16 tRNA(Gln) + 28 tRNA(Glu) + 46 tRNA(Gly) + 6 tRNA(His) + 54 tRNA(Ile) + 53 tRNA(Leu) + 26 tRNA(Lys) + 12 tRNA(Met) + 41 tRNA(Phe) + 19 tRNA(Pro) + 62 tRNA(Ser) + 26 tRNA(Thr) + 10 tRNA(Trp) + 22 tRNA(Tyr) + 44 tRNA(Val) + YPL274W_peptide in the cytoplasm. r_YPL274W_peptide_translation, no gene assigned.
- 954 H2O + 477 ATP + 477 GTP + 23 Ala-tRNA(Ala) + 8 Arg-tRNA(Arg) + 12 Asn-tRNA(Asn) + 15 Asp-tRNA(Asp) + Cys-tRNA(Cys) + Gln-tRNA(Gln) + 12 Glu-tRNA(Glu) + 22 Gly-tRNA(Gly) + 6 His-tRNA(His) + 19 Ile-tRNA(Ile) + 18 Leu-tRNA(Leu) + 19 Lys-tRNA(Lys) + 3 Met-tRNA(Met) + 15 Phe-tRNA(Phe) + 9 Pro-tRNA(Pro) + 15 Ser-tRNA(Ser) + 16 Thr-tRNA(Thr) + 2 Trp-tRNA(Trp) + 10 Tyr-tRNA(Tyr) + 12 Val-tRNA(Val) → 954 H+ + 954 phosphate + 477 ADP + 477 GDP + 23 tRNA(Ala) + 8 tRNA(Arg) + 12 tRNA(Asn) + 15 tRNA(Asp) + tRNA(Cys) + tRNA(Gln) + 12 tRNA(Glu) + 22 tRNA(Gly) + 6 tRNA(His) + 19 tRNA(Ile) + 18 tRNA(Leu) + 19 tRNA(Lys) + 3 tRNA(Met) + 15 tRNA(Phe) + 9 tRNA(Pro) + 15 tRNA(Ser) + 16 tRNA(Thr) + 2 tRNA(Trp) + 10 tRNA(Tyr) + 12 tRNA(Val) + YPL280W_peptide in the cytoplasm. r_YPL280W_peptide_translation, no gene assigned.
- 1754 H2O + 877 ATP + 877 GTP + 46 Ala-tRNA(Ala) + 17 Arg-tRNA(Arg) + 21 Asn-tRNA(Asn) + 26 Asp-tRNA(Asp) + 7 Cys-tRNA(Cys) + 11 Gln-tRNA(Gln) + 32 Glu-tRNA(Glu) + 38 Gly-tRNA(Gly) + 10 His-tRNA(His) + 33 Ile-tRNA(Ile) + 37 Leu-tRNA(Leu) + 25 Lys-tRNA(Lys) + 9 Met-tRNA(Met) + 12 Phe-tRNA(Phe) + 16 Pro-tRNA(Pro) + 32 Ser-tRNA(Ser) + 19 Thr-tRNA(Thr) + 5 Trp-tRNA(Trp) + 14 Tyr-tRNA(Tyr) + 28 Val-tRNA(Val) → 1754 H+ + 1754 phosphate + 877 ADP + 877 GDP + 46 tRNA(Ala) + 17 tRNA(Arg) + 21 tRNA(Asn) + 26 tRNA(Asp) + 7 tRNA(Cys) + 11 tRNA(Gln) + 32 tRNA(Glu) + 38 tRNA(Gly) + 10 tRNA(His) + 33 tRNA(Ile) + 37 tRNA(Leu) + 25 tRNA(Lys) + 9 tRNA(Met) + 12 tRNA(Phe) + 16 tRNA(Pro) + 32 tRNA(Ser) + 19 tRNA(Thr) + 5 tRNA(Trp) + 14 tRNA(Tyr) + 28 tRNA(Val) + YPL281C_peptide in the cytoplasm. r_YPL281C_peptide_translation, no gene assigned.
- 1950 H2O + 975 ATP + 975 GTP + 28 Ala-tRNA(Ala) + 21 Arg-tRNA(Arg) + 29 Asn-tRNA(Asn) + 16 Asp-tRNA(Asp) + 7 Cys-tRNA(Cys) + 17 Gln-tRNA(Gln) + 27 Glu-tRNA(Glu) + 40 Gly-tRNA(Gly) + 13 His-tRNA(His) + 32 Ile-tRNA(Ile) + 63 Leu-tRNA(Leu) + 28 Lys-tRNA(Lys) + 17 Met-tRNA(Met) + 19 Phe-tRNA(Phe) + 24 Pro-tRNA(Pro) + 41 Ser-tRNA(Ser) + 26 Thr-tRNA(Thr) + 6 Trp-tRNA(Trp) + 12 Tyr-tRNA(Tyr) + 21 Val-tRNA(Val) → 1950 H+ + 1950 phosphate + 975 ADP + 975 GDP + 28 tRNA(Ala) + 21 tRNA(Arg) + 29 tRNA(Asn) + 16 tRNA(Asp) + 7 tRNA(Cys) + 17 tRNA(Gln) + 27 tRNA(Glu) + 40 tRNA(Gly) + 13 tRNA(His) + 32 tRNA(Ile) + 63 tRNA(Leu) + 28 tRNA(Lys) + 17 tRNA(Met) + 19 tRNA(Phe) + 24 tRNA(Pro) + 41 tRNA(Ser) + 26 tRNA(Thr) + 6 tRNA(Trp) + 12 tRNA(Tyr) + 21 tRNA(Val) + YPR001W_peptide in the cytoplasm. r_YPR001W_peptide_translation, no gene assigned.
- 2070 H2O + 1035 ATP + 1035 GTP + 46 Ala-tRNA(Ala) + 22 Arg-tRNA(Arg) + 27 Asn-tRNA(Asn) + 31 Asp-tRNA(Asp) + 6 Cys-tRNA(Cys) + 19 Gln-tRNA(Gln) + 23 Glu-tRNA(Glu) + 30 Gly-tRNA(Gly) + 14 His-tRNA(His) + 35 Ile-tRNA(Ile) + 51 Leu-tRNA(Leu) + 44 Lys-tRNA(Lys) + 13 Met-tRNA(Met) + 22 Phe-tRNA(Phe) + 20 Pro-tRNA(Pro) + 29 Ser-tRNA(Ser) + 28 Thr-tRNA(Thr) + 5 Trp-tRNA(Trp) + 17 Tyr-tRNA(Tyr) + 35 Val-tRNA(Val) → 2070 H+ + 2070 phosphate + 1035 ADP + 1035 GDP + 46 tRNA(Ala) + 22 tRNA(Arg) + 27 tRNA(Asn) + 31 tRNA(Asp) + 6 tRNA(Cys) + 19 tRNA(Gln) + 23 tRNA(Glu) + 30 tRNA(Gly) + 14 tRNA(His) + 35 tRNA(Ile) + 51 tRNA(Leu) + 44 tRNA(Lys) + 13 tRNA(Met) + 22 tRNA(Phe) + 20 tRNA(Pro) + 29 tRNA(Ser) + 28 tRNA(Thr) + 5 tRNA(Trp) + 17 tRNA(Tyr) + 35 tRNA(Val) + YPR002W_peptide in the cytoplasm. r_YPR002W_peptide_translation, no gene assigned.
- 3022 H2O + 1511 ATP + 1511 GTP + 38 Ala-tRNA(Ala) + 34 Arg-tRNA(Arg) + 53 Asn-tRNA(Asn) + 31 Asp-tRNA(Asp) + 11 Cys-tRNA(Cys) + 12 Gln-tRNA(Gln) + 30 Glu-tRNA(Glu) + 47 Gly-tRNA(Gly) + 11 His-tRNA(His) + 70 Ile-tRNA(Ile) + 75 Leu-tRNA(Leu) + 33 Lys-tRNA(Lys) + 20 Met-tRNA(Met) + 46 Phe-tRNA(Phe) + 30 Pro-tRNA(Pro) + 85 Ser-tRNA(Ser) + 49 Thr-tRNA(Thr) + 2 Trp-tRNA(Trp) + 27 Tyr-tRNA(Tyr) + 51 Val-tRNA(Val) → 3022 H+ + 3022 phosphate + 1511 ADP + 1511 GDP + 38 tRNA(Ala) + 34 tRNA(Arg) + 53 tRNA(Asn) + 31 tRNA(Asp) + 11 tRNA(Cys) + 12 tRNA(Gln) + 30 tRNA(Glu) + 47 tRNA(Gly) + 11 tRNA(His) + 70 tRNA(Ile) + 75 tRNA(Leu) + 33 tRNA(Lys) + 20 tRNA(Met) + 46 tRNA(Phe) + 30 tRNA(Pro) + 85 tRNA(Ser) + 49 tRNA(Thr) + 2 tRNA(Trp) + 27 tRNA(Tyr) + 51 tRNA(Val) + YPR003C_peptide in the cytoplasm. r_YPR003C_peptide_translation, no gene assigned.
- 2306 H2O + 1153 ATP + 1153 GTP + 40 Ala-tRNA(Ala) + 26 Arg-tRNA(Arg) + 24 Asn-tRNA(Asn) + 31 Asp-tRNA(Asp) + 6 Cys-tRNA(Cys) + 19 Gln-tRNA(Gln) + 41 Glu-tRNA(Glu) + 32 Gly-tRNA(Gly) + 13 His-tRNA(His) + 28 Ile-tRNA(Ile) + 50 Leu-tRNA(Leu) + 46 Lys-tRNA(Lys) + 18 Met-tRNA(Met) + 29 Phe-tRNA(Phe) + 21 Pro-tRNA(Pro) + 56 Ser-tRNA(Ser) + 35 Thr-tRNA(Thr) + 12 Trp-tRNA(Trp) + 16 Tyr-tRNA(Tyr) + 33 Val-tRNA(Val) → 2306 H+ + 2306 phosphate + 1153 ADP + 1153 GDP + 40 tRNA(Ala) + 26 tRNA(Arg) + 24 tRNA(Asn) + 31 tRNA(Asp) + 6 tRNA(Cys) + 19 tRNA(Gln) + 41 tRNA(Glu) + 32 tRNA(Gly) + 13 tRNA(His) + 28 tRNA(Ile) + 50 tRNA(Leu) + 46 tRNA(Lys) + 18 tRNA(Met) + 29 tRNA(Phe) + 21 tRNA(Pro) + 56 tRNA(Ser) + 35 tRNA(Thr) + 12 tRNA(Trp) + 16 tRNA(Tyr) + 33 tRNA(Val) + YPR006C_peptide in the cytoplasm. r_YPR006C_peptide_translation, no gene assigned.
- 1310 H2O + 655 ATP + 655 GTP + 22 Ala-tRNA(Ala) + 19 Arg-tRNA(Arg) + 17 Asn-tRNA(Asn) + 7 Asp-tRNA(Asp) + 5 Cys-tRNA(Cys) + 15 Gln-tRNA(Gln) + 14 Glu-tRNA(Glu) + 30 Gly-tRNA(Gly) + 2 His-tRNA(His) + 15 Ile-tRNA(Ile) + 35 Leu-tRNA(Leu) + 15 Lys-tRNA(Lys) + 3 Met-tRNA(Met) + 15 Phe-tRNA(Phe) + 11 Pro-tRNA(Pro) + 30 Ser-tRNA(Ser) + 18 Thr-tRNA(Thr) + 6 Trp-tRNA(Trp) + 15 Tyr-tRNA(Tyr) + 33 Val-tRNA(Val) → 1310 H+ + 1310 phosphate + 655 ADP + 655 GDP + 22 tRNA(Ala) + 19 tRNA(Arg) + 17 tRNA(Asn) + 7 tRNA(Asp) + 5 tRNA(Cys) + 15 tRNA(Gln) + 14 tRNA(Glu) + 30 tRNA(Gly) + 2 tRNA(His) + 15 tRNA(Ile) + 35 tRNA(Leu) + 15 tRNA(Lys) + 3 tRNA(Met) + 15 tRNA(Phe) + 11 tRNA(Pro) + 30 tRNA(Ser) + 18 tRNA(Thr) + 6 tRNA(Trp) + 15 tRNA(Tyr) + 33 tRNA(Val) + YPR011C_peptide in the cytoplasm. r_YPR011C_peptide_translation, no gene assigned.
- 466 H2O + 233 ATP + 233 GTP + 6 Ala-tRNA(Ala) + 3 Arg-tRNA(Arg) + 6 Asn-tRNA(Asn) + Cys-tRNA(Cys) + 7 Gln-tRNA(Gln) + 5 Glu-tRNA(Glu) + 10 Gly-tRNA(Gly) + 2 His-tRNA(His) + 8 Ile-tRNA(Ile) + 16 Leu-tRNA(Leu) + 13 Lys-tRNA(Lys) + 2 Met-tRNA(Met) + 3 Phe-tRNA(Phe) + 3 Pro-tRNA(Pro) + 11 Ser-tRNA(Ser) + 3 Thr-tRNA(Thr) + 10 Tyr-tRNA(Tyr) + 7 Val-tRNA(Val) → 466 H+ + 466 phosphate + 233 ADP + 233 GDP + 6 tRNA(Ala) + 3 tRNA(Arg) + 6 tRNA(Asn) + tRNA(Cys) + 7 tRNA(Gln) + 5 tRNA(Glu) + 10 tRNA(Gly) + 2 tRNA(His) + 8 tRNA(Ile) + 16 tRNA(Leu) + 13 tRNA(Lys) + 2 tRNA(Met) + 3 tRNA(Phe) + 3 tRNA(Pro) + 11 tRNA(Ser) + 3 tRNA(Thr) + 10 tRNA(Tyr) + 7 tRNA(Val) + YPR020W_peptide in the cytoplasm. r_YPR020W_peptide_translation, no gene assigned.
- 3614 H2O + 1807 ATP + 1807 GTP + 42 Ala-tRNA(Ala) + 41 Arg-tRNA(Arg) + 76 Asn-tRNA(Asn) + 67 Asp-tRNA(Asp) + 8 Cys-tRNA(Cys) + 38 Gln-tRNA(Gln) + 45 Glu-tRNA(Glu) + 44 Gly-tRNA(Gly) + 18 His-tRNA(His) + 64 Ile-tRNA(Ile) + 98 Leu-tRNA(Leu) + 74 Lys-tRNA(Lys) + 13 Met-tRNA(Met) + 67 Phe-tRNA(Phe) + 23 Pro-tRNA(Pro) + 68 Ser-tRNA(Ser) + 38 Thr-tRNA(Thr) + 3 Trp-tRNA(Trp) + 42 Tyr-tRNA(Tyr) + 34 Val-tRNA(Val) → 3614 H+ + 3614 phosphate + 1807 ADP + 1807 GDP + 42 tRNA(Ala) + 41 tRNA(Arg) + 76 tRNA(Asn) + 67 tRNA(Asp) + 8 tRNA(Cys) + 38 tRNA(Gln) + 45 tRNA(Glu) + 44 tRNA(Gly) + 18 tRNA(His) + 64 tRNA(Ile) + 98 tRNA(Leu) + 74 tRNA(Lys) + 13 tRNA(Met) + 67 tRNA(Phe) + 23 tRNA(Pro) + 68 tRNA(Ser) + 38 tRNA(Thr) + 3 tRNA(Trp) + 42 tRNA(Tyr) + 34 tRNA(Val) + YPR021C_peptide in the cytoplasm. r_YPR021C_peptide_translation, no gene assigned.
- 4850 H2O + 2425 ATP + 2425 GTP + 68 Ala-tRNA(Ala) + 44 Arg-tRNA(Arg) + 112 Asn-tRNA(Asn) + 84 Asp-tRNA(Asp) + 5 Cys-tRNA(Cys) + 37 Gln-tRNA(Gln) + 58 Glu-tRNA(Glu) + 66 Gly-tRNA(Gly) + 27 His-tRNA(His) + 86 Ile-tRNA(Ile) + 120 Leu-tRNA(Leu) + 61 Lys-tRNA(Lys) + 22 Met-tRNA(Met) + 49 Phe-tRNA(Phe) + 57 Pro-tRNA(Pro) + 106 Ser-tRNA(Ser) + 64 Thr-tRNA(Thr) + 18 Trp-tRNA(Trp) + 65 Tyr-tRNA(Tyr) + 63 Val-tRNA(Val) → 4850 H+ + 4850 phosphate + 2425 ADP + 2425 GDP + 68 tRNA(Ala) + 44 tRNA(Arg) + 112 tRNA(Asn) + 84 tRNA(Asp) + 5 tRNA(Cys) + 37 tRNA(Gln) + 58 tRNA(Glu) + 66 tRNA(Gly) + 27 tRNA(His) + 86 tRNA(Ile) + 120 tRNA(Leu) + 61 tRNA(Lys) + 22 tRNA(Met) + 49 tRNA(Phe) + 57 tRNA(Pro) + 106 tRNA(Ser) + 64 tRNA(Thr) + 18 tRNA(Trp) + 65 tRNA(Tyr) + 63 tRNA(Val) + YPR026W_peptide in the cytoplasm. r_YPR026W_peptide_translation, no gene assigned.
- 2190 H2O + 1095 ATP + 1095 GTP + 52 Ala-tRNA(Ala) + 22 Arg-tRNA(Arg) + 16 Asn-tRNA(Asn) + 35 Asp-tRNA(Asp) + 5 Cys-tRNA(Cys) + 16 Gln-tRNA(Gln) + 40 Glu-tRNA(Glu) + 40 Gly-tRNA(Gly) + 6 His-tRNA(His) + 39 Ile-tRNA(Ile) + 44 Leu-tRNA(Leu) + 54 Lys-tRNA(Lys) + 13 Met-tRNA(Met) + 20 Phe-tRNA(Phe) + 15 Pro-tRNA(Pro) + 46 Ser-tRNA(Ser) + 28 Thr-tRNA(Thr) + 4 Trp-tRNA(Trp) + 17 Tyr-tRNA(Tyr) + 35 Val-tRNA(Val) → 2190 H+ + 2190 phosphate + 1095 ADP + 1095 GDP + 52 tRNA(Ala) + 22 tRNA(Arg) + 16 tRNA(Asn) + 35 tRNA(Asp) + 5 tRNA(Cys) + 16 tRNA(Gln) + 40 tRNA(Glu) + 40 tRNA(Gly) + 6 tRNA(His) + 39 tRNA(Ile) + 44 tRNA(Leu) + 54 tRNA(Lys) + 13 tRNA(Met) + 20 tRNA(Phe) + 15 tRNA(Pro) + 46 tRNA(Ser) + 28 tRNA(Thr) + 4 tRNA(Trp) + 17 tRNA(Tyr) + 35 tRNA(Val) + YPR033C_peptide in the cytoplasm. r_YPR033C_peptide_translation, no gene assigned.
- 1486 H2O + 743 ATP + 743 GTP + 30 Ala-tRNA(Ala) + 22 Arg-tRNA(Arg) + 15 Asn-tRNA(Asn) + 23 Asp-tRNA(Asp) + 7 Cys-tRNA(Cys) + 12 Gln-tRNA(Gln) + 27 Glu-tRNA(Glu) + 35 Gly-tRNA(Gly) + 11 His-tRNA(His) + 24 Ile-tRNA(Ile) + 20 Leu-tRNA(Leu) + 21 Lys-tRNA(Lys) + 13 Met-tRNA(Met) + 13 Phe-tRNA(Phe) + 18 Pro-tRNA(Pro) + 21 Ser-tRNA(Ser) + 16 Thr-tRNA(Thr) + 7 Trp-tRNA(Trp) + 21 Tyr-tRNA(Tyr) + 15 Val-tRNA(Val) → 1486 H+ + 1486 phosphate + 743 ADP + 743 GDP + 30 tRNA(Ala) + 22 tRNA(Arg) + 15 tRNA(Asn) + 23 tRNA(Asp) + 7 tRNA(Cys) + 12 tRNA(Gln) + 27 tRNA(Glu) + 35 tRNA(Gly) + 11 tRNA(His) + 24 tRNA(Ile) + 20 tRNA(Leu) + 21 tRNA(Lys) + 13 tRNA(Met) + 13 tRNA(Phe) + 18 tRNA(Pro) + 21 tRNA(Ser) + 16 tRNA(Thr) + 7 tRNA(Trp) + 21 tRNA(Tyr) + 15 tRNA(Val) + YPR035W_peptide in the cytoplasm. r_YPR035W_peptide_translation, no gene assigned.
- 1918 H2O + 959 ATP + 959 GTP + 23 Ala-tRNA(Ala) + 15 Arg-tRNA(Arg) + 29 Asn-tRNA(Asn) + 31 Asp-tRNA(Asp) + 7 Cys-tRNA(Cys) + 25 Gln-tRNA(Gln) + 32 Glu-tRNA(Glu) + 16 Gly-tRNA(Gly) + 11 His-tRNA(His) + 40 Ile-tRNA(Ile) + 70 Leu-tRNA(Leu) + 41 Lys-tRNA(Lys) + 6 Met-tRNA(Met) + 17 Phe-tRNA(Phe) + 9 Pro-tRNA(Pro) + 38 Ser-tRNA(Ser) + 21 Thr-tRNA(Thr) + 5 Trp-tRNA(Trp) + 11 Tyr-tRNA(Tyr) + 32 Val-tRNA(Val) → 1918 H+ + 1918 phosphate + 959 ADP + 959 GDP + 23 tRNA(Ala) + 15 tRNA(Arg) + 29 tRNA(Asn) + 31 tRNA(Asp) + 7 tRNA(Cys) + 25 tRNA(Gln) + 32 tRNA(Glu) + 16 tRNA(Gly) + 11 tRNA(His) + 40 tRNA(Ile) + 70 tRNA(Leu) + 41 tRNA(Lys) + 6 tRNA(Met) + 17 tRNA(Phe) + 9 tRNA(Pro) + 38 tRNA(Ser) + 21 tRNA(Thr) + 5 tRNA(Trp) + 11 tRNA(Tyr) + 32 tRNA(Val) + YPR036W_peptide in the cytoplasm. r_YPR036W_peptide_translation, no gene assigned.
- 1882 H2O + 941 ATP + 941 GTP + 13 Ala-tRNA(Ala) + 28 Arg-tRNA(Arg) + 27 Asn-tRNA(Asn) + 32 Asp-tRNA(Asp) + 6 Cys-tRNA(Cys) + 12 Gln-tRNA(Gln) + 34 Glu-tRNA(Glu) + 19 Gly-tRNA(Gly) + 14 His-tRNA(His) + 35 Ile-tRNA(Ile) + 43 Leu-tRNA(Leu) + 40 Lys-tRNA(Lys) + 14 Met-tRNA(Met) + 19 Phe-tRNA(Phe) + 20 Pro-tRNA(Pro) + 32 Ser-tRNA(Ser) + 28 Thr-tRNA(Thr) + 10 Trp-tRNA(Trp) + 15 Tyr-tRNA(Tyr) + 29 Val-tRNA(Val) → 1882 H+ + 1882 phosphate + 941 ADP + 941 GDP + 13 tRNA(Ala) + 28 tRNA(Arg) + 27 tRNA(Asn) + 32 tRNA(Asp) + 6 tRNA(Cys) + 12 tRNA(Gln) + 34 tRNA(Glu) + 19 tRNA(Gly) + 14 tRNA(His) + 35 tRNA(Ile) + 43 tRNA(Leu) + 40 tRNA(Lys) + 14 tRNA(Met) + 19 tRNA(Phe) + 20 tRNA(Pro) + 32 tRNA(Ser) + 28 tRNA(Thr) + 10 tRNA(Trp) + 15 tRNA(Tyr) + 29 tRNA(Val) + YPR047W_peptide in the cytoplasm. r_YPR047W_peptide_translation, no gene assigned.
- 1234 H2O + 617 ATP + 617 GTP + 27 Ala-tRNA(Ala) + 16 Arg-tRNA(Arg) + 13 Asn-tRNA(Asn) + 9 Asp-tRNA(Asp) + 5 Cys-tRNA(Cys) + 12 Gln-tRNA(Gln) + 14 Glu-tRNA(Glu) + 31 Gly-tRNA(Gly) + 7 His-tRNA(His) + 14 Ile-tRNA(Ile) + 35 Leu-tRNA(Leu) + 17 Lys-tRNA(Lys) + 10 Met-tRNA(Met) + 16 Phe-tRNA(Phe) + 16 Pro-tRNA(Pro) + 16 Ser-tRNA(Ser) + 23 Thr-tRNA(Thr) + 2 Trp-tRNA(Trp) + 7 Tyr-tRNA(Tyr) + 18 Val-tRNA(Val) → 1234 H+ + 1234 phosphate + 617 ADP + 617 GDP + 27 tRNA(Ala) + 16 tRNA(Arg) + 13 tRNA(Asn) + 9 tRNA(Asp) + 5 tRNA(Cys) + 12 tRNA(Gln) + 14 tRNA(Glu) + 31 tRNA(Gly) + 7 tRNA(His) + 14 tRNA(Ile) + 35 tRNA(Leu) + 17 tRNA(Lys) + 10 tRNA(Met) + 16 tRNA(Phe) + 16 tRNA(Pro) + 16 tRNA(Ser) + 23 tRNA(Thr) + 2 tRNA(Trp) + 7 tRNA(Tyr) + 18 tRNA(Val) + YPR058W_peptide in the cytoplasm. r_YPR058W_peptide_translation, no gene assigned.
- 1030 H2O + 515 ATP + 515 GTP + 11 Ala-tRNA(Ala) + 15 Arg-tRNA(Arg) + 13 Asn-tRNA(Asn) + 14 Asp-tRNA(Asp) + 2 Cys-tRNA(Cys) + 5 Gln-tRNA(Gln) + 27 Glu-tRNA(Glu) + 8 Gly-tRNA(Gly) + 4 His-tRNA(His) + 27 Ile-tRNA(Ile) + 20 Leu-tRNA(Leu) + 23 Lys-tRNA(Lys) + 4 Met-tRNA(Met) + 14 Phe-tRNA(Phe) + 16 Pro-tRNA(Pro) + 17 Ser-tRNA(Ser) + 11 Thr-tRNA(Thr) + Trp-tRNA(Trp) + 10 Tyr-tRNA(Tyr) + 15 Val-tRNA(Val) → 1030 H+ + 1030 phosphate + 515 ADP + 515 GDP + 11 tRNA(Ala) + 15 tRNA(Arg) + 13 tRNA(Asn) + 14 tRNA(Asp) + 2 tRNA(Cys) + 5 tRNA(Gln) + 27 tRNA(Glu) + 8 tRNA(Gly) + 4 tRNA(His) + 27 tRNA(Ile) + 20 tRNA(Leu) + 23 tRNA(Lys) + 4 tRNA(Met) + 14 tRNA(Phe) + 16 tRNA(Pro) + 17 tRNA(Ser) + 11 tRNA(Thr) + tRNA(Trp) + 10 tRNA(Tyr) + 15 tRNA(Val) + YPR060C_peptide in the cytoplasm. r_YPR060C_peptide_translation, no gene assigned.
- 638 H2O + 319 ATP + 319 GTP + 6 Ala-tRNA(Ala) + 7 Arg-tRNA(Arg) + 6 Asn-tRNA(Asn) + 10 Asp-tRNA(Asp) + 6 Cys-tRNA(Cys) + 5 Gln-tRNA(Gln) + 13 Glu-tRNA(Glu) + 21 Gly-tRNA(Gly) + 3 His-tRNA(His) + 10 Ile-tRNA(Ile) + 9 Leu-tRNA(Leu) + 13 Lys-tRNA(Lys) + 8 Met-tRNA(Met) + 4 Phe-tRNA(Phe) + 4 Pro-tRNA(Pro) + 6 Ser-tRNA(Ser) + 9 Thr-tRNA(Thr) + 2 Trp-tRNA(Trp) + 6 Tyr-tRNA(Tyr) + 11 Val-tRNA(Val) → 638 H+ + 638 phosphate + 319 ADP + 319 GDP + 6 tRNA(Ala) + 7 tRNA(Arg) + 6 tRNA(Asn) + 10 tRNA(Asp) + 6 tRNA(Cys) + 5 tRNA(Gln) + 13 tRNA(Glu) + 21 tRNA(Gly) + 3 tRNA(His) + 10 tRNA(Ile) + 9 tRNA(Leu) + 13 tRNA(Lys) + 8 tRNA(Met) + 4 tRNA(Phe) + 4 tRNA(Pro) + 6 tRNA(Ser) + 9 tRNA(Thr) + 2 tRNA(Trp) + 6 tRNA(Tyr) + 11 tRNA(Val) + YPR062W_peptide in the cytoplasm. r_YPR062W_peptide_translation, no gene assigned.
- 1178 H2O + 589 ATP + 589 GTP + 19 Ala-tRNA(Ala) + 7 Arg-tRNA(Arg) + 9 Asn-tRNA(Asn) + 17 Asp-tRNA(Asp) + 4 Cys-tRNA(Cys) + 10 Gln-tRNA(Gln) + 26 Glu-tRNA(Glu) + 14 Gly-tRNA(Gly) + 10 His-tRNA(His) + 20 Ile-tRNA(Ile) + 23 Leu-tRNA(Leu) + 24 Lys-tRNA(Lys) + 8 Met-tRNA(Met) + 12 Phe-tRNA(Phe) + 14 Pro-tRNA(Pro) + 17 Ser-tRNA(Ser) + 20 Thr-tRNA(Thr) + 5 Trp-tRNA(Trp) + 12 Tyr-tRNA(Tyr) + 23 Val-tRNA(Val) → 1178 H+ + 1178 phosphate + 589 ADP + 589 GDP + 19 tRNA(Ala) + 7 tRNA(Arg) + 9 tRNA(Asn) + 17 tRNA(Asp) + 4 tRNA(Cys) + 10 tRNA(Gln) + 26 tRNA(Glu) + 14 tRNA(Gly) + 10 tRNA(His) + 20 tRNA(Ile) + 23 tRNA(Leu) + 24 tRNA(Lys) + 8 tRNA(Met) + 12 tRNA(Phe) + 14 tRNA(Pro) + 17 tRNA(Ser) + 20 tRNA(Thr) + 5 tRNA(Trp) + 12 tRNA(Tyr) + 23 tRNA(Val) + YPR069C_peptide in the cytoplasm. r_YPR069C_peptide_translation, no gene assigned.
- 2726 H2O + 1363 ATP + 1363 GTP + 68 Ala-tRNA(Ala) + 22 Arg-tRNA(Arg) + 31 Asn-tRNA(Asn) + 34 Asp-tRNA(Asp) + 2 Cys-tRNA(Cys) + 23 Gln-tRNA(Gln) + 35 Glu-tRNA(Glu) + 58 Gly-tRNA(Gly) + 17 His-tRNA(His) + 36 Ile-tRNA(Ile) + 63 Leu-tRNA(Leu) + 43 Lys-tRNA(Lys) + 12 Met-tRNA(Met) + 28 Phe-tRNA(Phe) + 38 Pro-tRNA(Pro) + 57 Ser-tRNA(Ser) + 37 Thr-tRNA(Thr) + 9 Trp-tRNA(Trp) + 26 Tyr-tRNA(Tyr) + 42 Val-tRNA(Val) → 2726 H+ + 2726 phosphate + 1363 ADP + 1363 GDP + 68 tRNA(Ala) + 22 tRNA(Arg) + 31 tRNA(Asn) + 34 tRNA(Asp) + 2 tRNA(Cys) + 23 tRNA(Gln) + 35 tRNA(Glu) + 58 tRNA(Gly) + 17 tRNA(His) + 36 tRNA(Ile) + 63 tRNA(Leu) + 43 tRNA(Lys) + 12 tRNA(Met) + 28 tRNA(Phe) + 38 tRNA(Pro) + 57 tRNA(Ser) + 37 tRNA(Thr) + 9 tRNA(Trp) + 26 tRNA(Tyr) + 42 tRNA(Val) + YPR074C_peptide in the cytoplasm. r_YPR074C_peptide_translation, no gene assigned.
- 2478 H2O + 1239 ATP + 1239 GTP + 21 Ala-tRNA(Ala) + 36 Arg-tRNA(Arg) + 34 Asn-tRNA(Asn) + 36 Asp-tRNA(Asp) + 8 Cys-tRNA(Cys) + 25 Gln-tRNA(Gln) + 46 Glu-tRNA(Glu) + 37 Gly-tRNA(Gly) + 13 His-tRNA(His) + 44 Ile-tRNA(Ile) + 58 Leu-tRNA(Leu) + 46 Lys-tRNA(Lys) + 19 Met-tRNA(Met) + 39 Phe-tRNA(Phe) + 25 Pro-tRNA(Pro) + 40 Ser-tRNA(Ser) + 38 Thr-tRNA(Thr) + 6 Trp-tRNA(Trp) + 13 Tyr-tRNA(Tyr) + 35 Val-tRNA(Val) → 2478 H+ + 2478 phosphate + 1239 ADP + 1239 GDP + 21 tRNA(Ala) + 36 tRNA(Arg) + 34 tRNA(Asn) + 36 tRNA(Asp) + 8 tRNA(Cys) + 25 tRNA(Gln) + 46 tRNA(Glu) + 37 tRNA(Gly) + 13 tRNA(His) + 44 tRNA(Ile) + 58 tRNA(Leu) + 46 tRNA(Lys) + 19 tRNA(Met) + 39 tRNA(Phe) + 25 tRNA(Pro) + 40 tRNA(Ser) + 38 tRNA(Thr) + 6 tRNA(Trp) + 13 tRNA(Tyr) + 35 tRNA(Val) + YPR081C_peptide in the cytoplasm. r_YPR081C_peptide_translation, no gene assigned.
- 886 H2O + 443 ATP + 443 GTP + 19 Ala-tRNA(Ala) + 7 Arg-tRNA(Arg) + 11 Asn-tRNA(Asn) + 8 Asp-tRNA(Asp) + 5 Cys-tRNA(Cys) + 7 Gln-tRNA(Gln) + 6 Glu-tRNA(Glu) + 11 Gly-tRNA(Gly) + 6 His-tRNA(His) + 8 Ile-tRNA(Ile) + 25 Leu-tRNA(Leu) + 12 Lys-tRNA(Lys) + 9 Met-tRNA(Met) + 13 Phe-tRNA(Phe) + 5 Pro-tRNA(Pro) + 19 Ser-tRNA(Ser) + 18 Thr-tRNA(Thr) + 4 Trp-tRNA(Trp) + 13 Tyr-tRNA(Tyr) + 15 Val-tRNA(Val) → 886 H+ + 886 phosphate + 443 ADP + 443 GDP + 19 tRNA(Ala) + 7 tRNA(Arg) + 11 tRNA(Asn) + 8 tRNA(Asp) + 5 tRNA(Cys) + 7 tRNA(Gln) + 6 tRNA(Glu) + 11 tRNA(Gly) + 6 tRNA(His) + 8 tRNA(Ile) + 25 tRNA(Leu) + 12 tRNA(Lys) + 9 tRNA(Met) + 13 tRNA(Phe) + 5 tRNA(Pro) + 19 tRNA(Ser) + 18 tRNA(Thr) + 4 tRNA(Trp) + 13 tRNA(Tyr) + 15 tRNA(Val) + YPR113W_peptide in the cytoplasm. r_YPR113W_peptide_translation, no gene assigned.
- 1650 H2O + 825 ATP + 825 GTP + 24 Ala-tRNA(Ala) + 13 Arg-tRNA(Arg) + 24 Asn-tRNA(Asn) + 27 Asp-tRNA(Asp) + 4 Cys-tRNA(Cys) + 8 Gln-tRNA(Gln) + 26 Glu-tRNA(Glu) + 27 Gly-tRNA(Gly) + 4 His-tRNA(His) + 35 Ile-tRNA(Ile) + 41 Leu-tRNA(Leu) + 26 Lys-tRNA(Lys) + 6 Met-tRNA(Met) + 15 Phe-tRNA(Phe) + 19 Pro-tRNA(Pro) + 33 Ser-tRNA(Ser) + 31 Thr-tRNA(Thr) + 3 Trp-tRNA(Trp) + 12 Tyr-tRNA(Tyr) + 34 Val-tRNA(Val) → 1650 H+ + 1650 phosphate + 825 ADP + 825 GDP + 24 tRNA(Ala) + 13 tRNA(Arg) + 24 tRNA(Asn) + 27 tRNA(Asp) + 4 tRNA(Cys) + 8 tRNA(Gln) + 26 tRNA(Glu) + 27 tRNA(Gly) + 4 tRNA(His) + 35 tRNA(Ile) + 41 tRNA(Leu) + 26 tRNA(Lys) + 6 tRNA(Met) + 15 tRNA(Phe) + 19 tRNA(Pro) + 33 tRNA(Ser) + 31 tRNA(Thr) + 3 tRNA(Trp) + 12 tRNA(Tyr) + 34 tRNA(Val) + YPR118W_peptide in the cytoplasm. r_YPR118W_peptide_translation, no gene assigned.
- 2294 H2O + 1147 ATP + 1147 GTP + 42 Ala-tRNA(Ala) + 21 Arg-tRNA(Arg) + 24 Asn-tRNA(Asn) + 34 Asp-tRNA(Asp) + 22 Cys-tRNA(Cys) + 16 Gln-tRNA(Gln) + 36 Glu-tRNA(Glu) + 35 Gly-tRNA(Gly) + 11 His-tRNA(His) + 43 Ile-tRNA(Ile) + 53 Leu-tRNA(Leu) + 38 Lys-tRNA(Lys) + 13 Met-tRNA(Met) + 18 Phe-tRNA(Phe) + 27 Pro-tRNA(Pro) + 33 Ser-tRNA(Ser) + 37 Thr-tRNA(Thr) + 4 Trp-tRNA(Trp) + 22 Tyr-tRNA(Tyr) + 44 Val-tRNA(Val) → 2294 H+ + 2294 phosphate + 1147 ADP + 1147 GDP + 42 tRNA(Ala) + 21 tRNA(Arg) + 24 tRNA(Asn) + 34 tRNA(Asp) + 22 tRNA(Cys) + 16 tRNA(Gln) + 36 tRNA(Glu) + 35 tRNA(Gly) + 11 tRNA(His) + 43 tRNA(Ile) + 53 tRNA(Leu) + 38 tRNA(Lys) + 13 tRNA(Met) + 18 tRNA(Phe) + 27 tRNA(Pro) + 33 tRNA(Ser) + 37 tRNA(Thr) + 4 tRNA(Trp) + 22 tRNA(Tyr) + 44 tRNA(Val) + YPR121W_peptide in the cytoplasm. r_YPR121W_peptide_translation, no gene assigned.
- 1386 H2O + 693 ATP + 693 GTP + 21 Ala-tRNA(Ala) + 14 Arg-tRNA(Arg) + 18 Asn-tRNA(Asn) + 20 Asp-tRNA(Asp) + 5 Cys-tRNA(Cys) + 10 Gln-tRNA(Gln) + 26 Glu-tRNA(Glu) + 25 Gly-tRNA(Gly) + 9 His-tRNA(His) + 24 Ile-tRNA(Ile) + 31 Leu-tRNA(Leu) + 24 Lys-tRNA(Lys) + 6 Met-tRNA(Met) + 18 Phe-tRNA(Phe) + 12 Pro-tRNA(Pro) + 29 Ser-tRNA(Ser) + 16 Thr-tRNA(Thr) + 4 Trp-tRNA(Trp) + 11 Tyr-tRNA(Tyr) + 23 Val-tRNA(Val) → 1386 H+ + 1386 phosphate + 693 ADP + 693 GDP + 21 tRNA(Ala) + 14 tRNA(Arg) + 18 tRNA(Asn) + 20 tRNA(Asp) + 5 tRNA(Cys) + 10 tRNA(Gln) + 26 tRNA(Glu) + 25 tRNA(Gly) + 9 tRNA(His) + 24 tRNA(Ile) + 31 tRNA(Leu) + 24 tRNA(Lys) + 6 tRNA(Met) + 18 tRNA(Phe) + 12 tRNA(Pro) + 29 tRNA(Ser) + 16 tRNA(Thr) + 4 tRNA(Trp) + 11 tRNA(Tyr) + 23 tRNA(Val) + YPR127W_peptide in the cytoplasm. r_YPR127W_peptide_translation, no gene assigned.
- 1318 H2O + 659 ATP + 659 GTP + 25 Ala-tRNA(Ala) + 11 Arg-tRNA(Arg) + 15 Asn-tRNA(Asn) + 8 Asp-tRNA(Asp) + Cys-tRNA(Cys) + 16 Gln-tRNA(Gln) + 12 Glu-tRNA(Glu) + 20 Gly-tRNA(Gly) + 5 His-tRNA(His) + 20 Ile-tRNA(Ile) + 40 Leu-tRNA(Leu) + 24 Lys-tRNA(Lys) + 9 Met-tRNA(Met) + 20 Phe-tRNA(Phe) + 9 Pro-tRNA(Pro) + 31 Ser-tRNA(Ser) + 25 Thr-tRNA(Thr) + 3 Trp-tRNA(Trp) + 11 Tyr-tRNA(Tyr) + 24 Val-tRNA(Val) → 1318 H+ + 1318 phosphate + 659 ADP + 659 GDP + 25 tRNA(Ala) + 11 tRNA(Arg) + 15 tRNA(Asn) + 8 tRNA(Asp) + tRNA(Cys) + 16 tRNA(Gln) + 12 tRNA(Glu) + 20 tRNA(Gly) + 5 tRNA(His) + 20 tRNA(Ile) + 40 tRNA(Leu) + 24 tRNA(Lys) + 9 tRNA(Met) + 20 tRNA(Phe) + 9 tRNA(Pro) + 31 tRNA(Ser) + 25 tRNA(Thr) + 3 tRNA(Trp) + 11 tRNA(Tyr) + 24 tRNA(Val) + YPR128C_peptide in the cytoplasm. r_YPR128C_peptide_translation, no gene assigned.
- 1962 H2O + 981 ATP + 981 GTP + 48 Ala-tRNA(Ala) + 13 Arg-tRNA(Arg) + 21 Asn-tRNA(Asn) + 19 Asp-tRNA(Asp) + 11 Cys-tRNA(Cys) + 10 Gln-tRNA(Gln) + 17 Glu-tRNA(Glu) + 48 Gly-tRNA(Gly) + 10 His-tRNA(His) + 33 Ile-tRNA(Ile) + 48 Leu-tRNA(Leu) + 18 Lys-tRNA(Lys) + 15 Met-tRNA(Met) + 26 Phe-tRNA(Phe) + 11 Pro-tRNA(Pro) + 36 Ser-tRNA(Ser) + 31 Thr-tRNA(Thr) + 17 Trp-tRNA(Trp) + 24 Tyr-tRNA(Tyr) + 34 Val-tRNA(Val) → 1962 H+ + 1962 phosphate + 981 ADP + 981 GDP + 48 tRNA(Ala) + 13 tRNA(Arg) + 21 tRNA(Asn) + 19 tRNA(Asp) + 11 tRNA(Cys) + 10 tRNA(Gln) + 17 tRNA(Glu) + 48 tRNA(Gly) + 10 tRNA(His) + 33 tRNA(Ile) + 48 tRNA(Leu) + 18 tRNA(Lys) + 15 tRNA(Met) + 26 tRNA(Phe) + 11 tRNA(Pro) + 36 tRNA(Ser) + 31 tRNA(Thr) + 17 tRNA(Trp) + 24 tRNA(Tyr) + 34 tRNA(Val) + YPR138C_peptide in the cytoplasm. r_YPR138C_peptide_translation, no gene assigned.
- 1206 H2O + 603 ATP + 603 GTP + 11 Ala-tRNA(Ala) + 11 Arg-tRNA(Arg) + 20 Asn-tRNA(Asn) + 10 Asp-tRNA(Asp) + 5 Cys-tRNA(Cys) + 9 Gln-tRNA(Gln) + 15 Glu-tRNA(Glu) + 19 Gly-tRNA(Gly) + 2 His-tRNA(His) + 25 Ile-tRNA(Ile) + 36 Leu-tRNA(Leu) + 34 Lys-tRNA(Lys) + 9 Met-tRNA(Met) + 13 Phe-tRNA(Phe) + 13 Pro-tRNA(Pro) + 18 Ser-tRNA(Ser) + 21 Thr-tRNA(Thr) + 2 Trp-tRNA(Trp) + 9 Tyr-tRNA(Tyr) + 19 Val-tRNA(Val) → 1206 H+ + 1206 phosphate + 603 ADP + 603 GDP + 11 tRNA(Ala) + 11 tRNA(Arg) + 20 tRNA(Asn) + 10 tRNA(Asp) + 5 tRNA(Cys) + 9 tRNA(Gln) + 15 tRNA(Glu) + 19 tRNA(Gly) + 2 tRNA(His) + 25 tRNA(Ile) + 36 tRNA(Leu) + 34 tRNA(Lys) + 9 tRNA(Met) + 13 tRNA(Phe) + 13 tRNA(Pro) + 18 tRNA(Ser) + 21 tRNA(Thr) + 2 tRNA(Trp) + 9 tRNA(Tyr) + 19 tRNA(Val) + YPR139C_peptide in the cytoplasm. r_YPR139C_peptide_translation, no gene assigned.
- 1530 H2O + 765 ATP + 765 GTP + 17 Ala-tRNA(Ala) + 28 Arg-tRNA(Arg) + 17 Asn-tRNA(Asn) + 23 Asp-tRNA(Asp) + 2 Cys-tRNA(Cys) + 7 Gln-tRNA(Gln) + 27 Glu-tRNA(Glu) + 19 Gly-tRNA(Gly) + 6 His-tRNA(His) + 18 Ile-tRNA(Ile) + 40 Leu-tRNA(Leu) + 26 Lys-tRNA(Lys) + 10 Met-tRNA(Met) + 23 Phe-tRNA(Phe) + 27 Pro-tRNA(Pro) + 31 Ser-tRNA(Ser) + 18 Thr-tRNA(Thr) + 10 Trp-tRNA(Trp) + 12 Tyr-tRNA(Tyr) + 21 Val-tRNA(Val) → 1530 H+ + 1530 phosphate + 765 ADP + 765 GDP + 17 tRNA(Ala) + 28 tRNA(Arg) + 17 tRNA(Asn) + 23 tRNA(Asp) + 2 tRNA(Cys) + 7 tRNA(Gln) + 27 tRNA(Glu) + 19 tRNA(Gly) + 6 tRNA(His) + 18 tRNA(Ile) + 40 tRNA(Leu) + 26 tRNA(Lys) + 10 tRNA(Met) + 23 tRNA(Phe) + 27 tRNA(Pro) + 31 tRNA(Ser) + 18 tRNA(Thr) + 10 tRNA(Trp) + 12 tRNA(Tyr) + 21 tRNA(Val) + YPR140W_peptide in the cytoplasm. r_YPR140W_peptide_translation, no gene assigned.
- 2294 H2O + 1147 ATP + 1147 GTP + 54 Ala-tRNA(Ala) + 30 Arg-tRNA(Arg) + 10 Asn-tRNA(Asn) + 45 Asp-tRNA(Asp) + 9 Cys-tRNA(Cys) + 14 Gln-tRNA(Gln) + 38 Glu-tRNA(Glu) + 35 Gly-tRNA(Gly) + 19 His-tRNA(His) + 40 Ile-tRNA(Ile) + 45 Leu-tRNA(Leu) + 38 Lys-tRNA(Lys) + 15 Met-tRNA(Met) + 23 Phe-tRNA(Phe) + 30 Pro-tRNA(Pro) + 36 Ser-tRNA(Ser) + 34 Thr-tRNA(Thr) + 11 Trp-tRNA(Trp) + 23 Tyr-tRNA(Tyr) + 24 Val-tRNA(Val) → 2294 H+ + 2294 phosphate + 1147 ADP + 1147 GDP + 54 tRNA(Ala) + 30 tRNA(Arg) + 10 tRNA(Asn) + 45 tRNA(Asp) + 9 tRNA(Cys) + 14 tRNA(Gln) + 38 tRNA(Glu) + 35 tRNA(Gly) + 19 tRNA(His) + 40 tRNA(Ile) + 45 tRNA(Leu) + 38 tRNA(Lys) + 15 tRNA(Met) + 23 tRNA(Phe) + 30 tRNA(Pro) + 36 tRNA(Ser) + 34 tRNA(Thr) + 11 tRNA(Trp) + 23 tRNA(Tyr) + 24 tRNA(Val) + YPR145W_peptide in the cytoplasm. r_YPR145W_peptide_translation, no gene assigned.
- 2494 H2O + 1247 ATP + 1247 GTP + 57 Ala-tRNA(Ala) + 21 Arg-tRNA(Arg) + 23 Asn-tRNA(Asn) + 20 Asp-tRNA(Asp) + 11 Cys-tRNA(Cys) + 15 Gln-tRNA(Gln) + 29 Glu-tRNA(Glu) + 48 Gly-tRNA(Gly) + 7 His-tRNA(His) + 44 Ile-tRNA(Ile) + 60 Leu-tRNA(Leu) + 27 Lys-tRNA(Lys) + 19 Met-tRNA(Met) + 33 Phe-tRNA(Phe) + 36 Pro-tRNA(Pro) + 60 Ser-tRNA(Ser) + 30 Thr-tRNA(Thr) + 13 Trp-tRNA(Trp) + 27 Tyr-tRNA(Tyr) + 43 Val-tRNA(Val) → 2494 H+ + 2494 phosphate + 1247 ADP + 1247 GDP + 57 tRNA(Ala) + 21 tRNA(Arg) + 23 tRNA(Asn) + 20 tRNA(Asp) + 11 tRNA(Cys) + 15 tRNA(Gln) + 29 tRNA(Glu) + 48 tRNA(Gly) + 7 tRNA(His) + 44 tRNA(Ile) + 60 tRNA(Leu) + 27 tRNA(Lys) + 19 tRNA(Met) + 33 tRNA(Phe) + 36 tRNA(Pro) + 60 tRNA(Ser) + 30 tRNA(Thr) + 13 tRNA(Trp) + 27 tRNA(Tyr) + 43 tRNA(Val) + YPR156C_peptide in the cytoplasm. r_YPR156C_peptide_translation, no gene assigned.
- 2886 H2O + 1443 ATP + 1443 GTP + 42 Ala-tRNA(Ala) + 26 Arg-tRNA(Arg) + 46 Asn-tRNA(Asn) + 59 Asp-tRNA(Asp) + 6 Cys-tRNA(Cys) + 27 Gln-tRNA(Gln) + 33 Glu-tRNA(Glu) + 55 Gly-tRNA(Gly) + 15 His-tRNA(His) + 34 Ile-tRNA(Ile) + 55 Leu-tRNA(Leu) + 20 Lys-tRNA(Lys) + 14 Met-tRNA(Met) + 33 Phe-tRNA(Phe) + 46 Pro-tRNA(Pro) + 78 Ser-tRNA(Ser) + 50 Thr-tRNA(Thr) + 14 Trp-tRNA(Trp) + 41 Tyr-tRNA(Tyr) + 27 Val-tRNA(Val) → 2886 H+ + 2886 phosphate + 1443 ADP + 1443 GDP + 42 tRNA(Ala) + 26 tRNA(Arg) + 46 tRNA(Asn) + 59 tRNA(Asp) + 6 tRNA(Cys) + 27 tRNA(Gln) + 33 tRNA(Glu) + 55 tRNA(Gly) + 15 tRNA(His) + 34 tRNA(Ile) + 55 tRNA(Leu) + 20 tRNA(Lys) + 14 tRNA(Met) + 33 tRNA(Phe) + 46 tRNA(Pro) + 78 tRNA(Ser) + 50 tRNA(Thr) + 14 tRNA(Trp) + 41 tRNA(Tyr) + 27 tRNA(Val) + YPR159W_peptide in the cytoplasm. r_YPR159W_peptide_translation, no gene assigned.